Glycerolipid metabolism in Clostridium botulinum A str. ATCC 3502
Subsystem of Path2Models BMID000000141940, a genome-scale metabolic model of Clostridium botulinum A str. ATCC 3502. It holds 15 reactions and 23 genes.
The model assigns no subsystems; reactions are grouped by the KEGG pathway of their KEGG reaction, so a group may be only a fragment of its pathway. Arrows are two-way because the pipeline did not curate directions.

- H(+) + 3-phospho-D-glycerate + ADP <-> D-glycerate + ATP in the intracellular. ATP:(R)-glycerate 3-phosphotransferase (EC 2.7.1.31), encoded by CBO_RS10930 or MetaCyc_GJ72_2299_MONOMER.
- H2O + D-glyceraldehyde + NAD(+) <-> 2 H(+) + NADH(2-) + D-glycerate in the intracellular. D-Glyceraldehyde:NAD+ oxidoreductase (EC 1.2.1.3), encoded by CBO_RS05595 or MetaCyc_GJ72_1167_MONOMER.
- H(+) + NADH(2-) + glycerone <-> NAD(+) + alditol in the intracellular. glycerol:NAD+ 2-oxidoreductase (EC 1.1.1.1, 1.1.1.14, 1.1.1.287, 1.1.1.6, 1.1.99.22), encoded by CBO_RS05015 or CBO_RS09815 or MetaCyc_GJ72_1041_MONOMER or MetaCyc_GJ72_2065_MONOMER.
- H(+) + sn-glycerol 3-phosphate(2-) + ADP <-> ATP + alditol in the intracellular. ATP:glycerol 3-phosphotransferase (EC 2.7.1.30), encoded by glpK or MetaCyc_GJ72_2871_MONOMER.
- H(+) + glycerone + NADPH <-> NADP(+) + alditol in the intracellular. glycerol:NADP+ 2-oxidoreductase (glycerone-forming) (EC 1.1.1.-, 1.1.1.156), encoded by CBO_RS05015 or CBO_RS09815.
- H2O + sn-glycerol 3-phosphate(2-) <-> alditol + phosphate in the intracellular. sn-glycerol-3-phosphate phosphohydrolase (EC 3.1.3.21), encoded by glpK.
- H2O + a triacylglycerol <-> H(+) + 1,2-diacyl-sn-glycerol + fatty acid anion in the intracellular. triacylglycerol acylhydrolase (EC 3.1.1.3, 3.1.1.34, 3.1.1.79), encoded by estA.
- H(+) + UDP + 3-D-Glucosyl-1,2-diacylglycerol <-> UDP-D-glucose(2-) + 1,2-diacyl-sn-glycerol in the intracellular. UDPglucose:1,2-diacylglycerol 3-D-glucosyltransferase (EC 2.4.1.157), encoded by CBO_RS00800.
- H2O + 1,2-diacyl-sn-glycerol <-> H(+) + a monoacylglycerol + fatty acid anion in the intracellular. 1,2-diacyl-sn-glycerol acylhydrolase (EC 3.1.1.-, 3.1.1.3, 3.1.1.79), encoded by estA.
- H(+) + a 1,2-diacylglycerol-3-phosphate + ADP <-> ATP + 1,2-diacyl-sn-glycerol in the intracellular. ATP:1,2-diacylglycerol 3-phosphotransferase (EC 2.7.1.107), encoded by CBO_RS14450 or MetaCyc_GJ72_3043_MONOMER.
- 1,2-diacyl-sn-glycerol + phosphate <-> a 1,2-diacylglycerol-3-phosphate + H2O in the intracellular. 1,2-diacyl-sn-glycerol 3-phosphate phosphohydrolase (EC 3.1.3.4, 3.1.3.81), encoded by CBO_RS14450.
- a 1,2-diacylglycerol-3-phosphate + CoA <-> 1-acyl-sn-glycerol 3-phosphate + acyl-CoA in the intracellular. acyl-CoA:1-acyl-sn-glycerol-3-phosphate 2-O-acyltransferase (EC 2.3.1.51), encoded by CBO_RS01215 or CBO_RS02275 or MetaCyc_GJ72_257_MONOMER or MetaCyc_GJ72_475_MONOMER.
- CoA + 1-acyl-sn-glycerol 3-phosphate <-> acyl-CoA + sn-glycerol 3-phosphate(2-) in the intracellular. acyl-CoA:sn-glycerol-3-phosphate 1-O-acyltransferase (EC 2.3.1.15), encoded by plsY or plsX or MetaCyc_GJ72_2529_MONOMER.
- CoA + a triacylglycerol <-> acyl-CoA + 1,2-diacyl-sn-glycerol in the intracellular. acyl-CoA:1,2-diacyl-sn-glycerol O-acyltransferase (EC 2.3.1.20), encoded by estA.
- H(+) + ADP + glycerone phosphate <-> ATP + glycerone in the intracellular. ATP:glycerone phosphotransferase (EC 2.7.1.29), encoded by dhaK or MetaCyc_GJ72_1040_MONOMER.